alpha-Linolenic acid metabolism in Limosilactobacillus reuteri
Subsystem of Lactobacillus reuteri strain P43 (Tjmoutinho/Lactobacillus), a genome-scale metabolic model of Limosilactobacillus reuteri. It holds 3 reactions and 1 gene.
The model file names no subsystems; reactions are grouped by the subsystem or pathway that their identifiers have in BiGG, VMH, KEGG or MetaCyc, so a group may be only a fragment of its pathway.

reaction | equation | compartment | EC | gene rule | PMID
rxn07680_c: rxn07680 | NAD + 3-Hydroxy-OPC8-CoA <-> NADH + H+ + 3-Oxo-OPC8-CoA | cytosol | 1.1.1.211, 1.1.1.35 | 1598_._179_._peg_._305 | -
rxn07688_c: rxn07688 | NAD + 3-Hydroxy-OPC4-CoA <-> NADH + H+ + 3-Oxo-OPC4-CoA | cytosol | 1.1.1.211, 1.1.1.35 | 1598_._179_._peg_._305 | -
rxn07684_c: rxn07684 | NAD + 3-Hydroxy-OPC6-CoA <-> NADH + H+ + 3-Oxo-OPC6-CoA | cytosol | 1.1.1.211, 1.1.1.35 | 1598_._179_._peg_._305 | -